One subsystem of Lactobacillus rhamnosus strain Lrh34 (Tjmoutinho/Lactobacillus), a genome-scale metabolic model of Lacticaseibacillus rhamnosus: 3 reactions and 3 genes.
The model file names no subsystems; reactions are grouped by the subsystem or pathway that their identifiers have in BiGG, VMH, KEGG or MetaCyc, so a group may be only a fragment of its pathway.

reaction | equation | compartment | EC | gene rule | PMID
glutamate racemase | L-Glutamate <=> D-Glutamate | cytosol | 5.1.1.3 | 47715_._151_._peg_._695 or 47715_._151_._peg_._227 | -
UDP-N-acetylmuramoyl-L-alanine:D-glutamate ligase(ADP-forming) | ATP + D-Glutamate + UDP-N-acetylmuramoyl-L-alanine => ADP + Phosphate + H+ + UDP-N-acetylmuramoyl-L-alanyl-D-glutamate | cytosol | 6.3.2.9 | 47715_._151_._peg_._2367 | -
UDP-N-acetylmuramate:L-alanine ligase (ADP-forming) | ATP + L-Alanine + UDP-MurNAc => ADP + Phosphate + H+ + UDP-N-acetylmuramoyl-L-alanine | cytosol | 6.3.2.8 | - | -

Genes: 47715_._151_._peg_._2367, 47715_._151_._peg_._695, 47715_._151_._peg_._227

Subsystem: D-Glutamine and D-glutamate metabolism